A KEGG organism pathway
Organism: Acinetobacter sp. Tol 5 (Prokaryotes > Bacteria > other Gammaproteobacteria > Acinetobacter)
The steps and any description are KEGG's general ones. This genome's genes are matched to them by orthology.

Genes:
- crc (TOL5_01610): exodeoxyribonuclease III [K01142; EC 3.1.11.2]
- tag (TOL5_00590): DNA-3-methyladenine glycosylase I [K01246; EC 3.2.2.20]
- ligA_1 (TOL5_05880): DNA ligase (NAD+) [K01972; EC 6.5.1.2]
- polA (TOL5_08050): DNA polymerase I [K02335; EC 2.7.7.7]
- mutY (TOL5_00620): A/G-specific adenine glycosylase [K03575; EC 3.2.2.31]
- ung (TOL5_23120): uracil-DNA glycosylase [K03648; EC 3.2.2.27]
- recJ (TOL5_01850): single-stranded-DNA-specific exonuclease [K07462; EC 3.1.-.-]
- mutM (TOL5_08220): formamidopyrimidine-DNA glycosylase [K10563; EC 3.2.2.23, 4.2.99.18]
- nth (TOL5_11660): endonuclease III [K10773; EC 3.2.2.-, 4.2.99.18]

The pathway described above: Base excision repair - Acinetobacter sp. Tol 5
KEGG pathway aciz03410
Class: Genetic Information Processing > Replication and repair

Base excision repair (BER) is the predominant DNA damage repair pathway for the processing of small base lesions, derived from oxidation and alkylation damages. BER is normally defined as DNA repair initiated by lesion-specific DNA glycosylases and completed by either of the two sub-pathways: short-patch BER where only one nucleotide is replaced and long-patch BER where 2-13 nucleotides are replaced. Each sub-pathway of BER relies on the formation of protein complexes that assemble at the site of the DNA lesion and facilitate repair in a coordinated fashion. This process of complex formation appears to provide an increase in specificity and efficiency to the BER pathway, thereby facilitating the maintenance of genome integrity by preventing the accumulation of highly toxic repair intermediates.
